Galactose metabolism in an organism or community that the file does not name
Subsystem of SRR9220207.asm1 (Gibbons-Lab/2021_microbiome_course_data), a genome-scale metabolic model of an organism or community that the file does not name. It holds 6 reactions and 5 genes.
The model file names no subsystems; reactions are grouped by the subsystem or pathway that their identifiers have in BiGG, VMH, KEGG or MetaCyc, so a group may be only a fragment of its pathway.

1. CT6PT
   CTP + D-Tagatose 6-phosphate → CDP + H+ + D-Tagatose 1,6-biphosphate  (cytosol)
   Genes: k141_39_2

2. Aldose 1-epimerase (galactose), EC 5.1.3.3
   Beta D-Galactose → D-Galactose  (cytosol)
   Genes: k141_158_42
   Rhea 28675, 28676; MetaNetX MNXR99987

3. Galactose 1 phosphate uridylyltransferase, EC 2.7.7.10, 2.7.7.64
   Alpha-D-Galactose 1-phosphate + H+ + UTP ⇌ Diphosphate + UDPgalactose  (cytosol)
   Genes: k141_134_5
   Rhea 14209, 14210; KEGG R00502; MetaNetX MNXR100014

4. IT6PT
   ITP + D-Tagatose 6-phosphate → H+ + IDP + D-Tagatose 1,6-biphosphate  (cytosol)
   Genes: k141_98_5

5. Raffinose galactohydrolase, EC 3.2.1.22
   H2O + Raffinose → D-Galactose + Sucrose  (cytosol)
   Genes: k141_109_29
   KEGG R01103, R06070; MetaNetX MNXR103419

6. UT6PT
   D-Tagatose 6-phosphate + UTP → H+ + D-Tagatose 1,6-biphosphate + UDP  (cytosol)
   Genes: k141_39_2